# De Novo Triacylglycerol Biosynthesis TG(18:0/24:0/18:2(9Z,12Z)) (SMP0018383, PW019258)

Organism: Homo sapiens
Category: Metabolic

## Summary
A triglyceride (TG, triacylglycerol, TAG, or triacylglyceride) is an ester derived from glycerol and three fatty acids. Triglycerides are the main constituents of body fat in humans and other animals, as well as vegetable fat. They are also present in the blood to enable the bidirectional transference of adipose fat and blood glucose from the liver, and are a major component of human skin oils. (Wikipedia) De novo biosynthesis of triglycerides is also known as the phosphatidic acid pathway, and it is mainly associated with the liver and adipose tissue. All membrane-localized enzymes are coloured dark green in the image. First, dihydroxyacetone phosphate (or glycerone phosphate) from glycolysis is used by the cytosolic enzyme glycerol-3-phosphate dehydrogenase [NAD(+)] to synthesize sn-glycerol 3-phosphate. Second, the mitochondrial outer membrane enzyme glycerol-3-phosphate acyltransferase esterifies an acyl-group to the sn-1 position of sn-glycerol 3-phosphate to form 1-acyl-sn-glycerol 3-phosphate (lysophosphatidic acid or LPA). The next three steps are localized to the endoplasmic reticulum membrane. The enzyme 1-acyl-sn-glycerol-3-phosphate acyltransferase converts LPA into phosphatidic acid (1,2-diacyl-sn-glycerol 3-phosphate) by esterifying an acyl-group to the sn-2 position of the glycerol backbone. Next, magnesium-dependent phosphatidate phosphatase catalyzes the conversion of phosphatidic acid into diacylglycerol. Last, the enzyme diacylglycerol O-acyltransferase synthesizes triacylglycerol from diacylglycerol and a fatty acyl-CoA.

## Reactions
1. NADH + Dihydroxyacetone phosphate + Hydrogen Ion => NAD + Glycerol 3-phosphate; enzyme: Glycerol-3-phosphate dehydrogenase [NAD(+)], cytoplasmic (GPD1)
2. Stearoyl-CoA + Glycerol 3-phosphate => Coenzyme A + LPA(18:0/0:0); enzyme: Glycerol-3-phosphate acyltransferase 1, mitochondrial (GPAM)
3. Tetracosanoyl-CoA + LPA(18:0/0:0) => Coenzyme A + PA(18:0/24:0); enzyme: 1-acyl-sn-glycerol-3-phosphate acyltransferase alpha (AGPAT1)
4. Water + PA(18:0/24:0) => DG(18:0/24:0/0:0) + Phosphate; enzyme: Phosphatidate phosphatase LPIN1 (LPIN1)
5. Linoleoyl-CoA + DG(18:0/24:0/0:0) => TG(18:0/24:0/18:2(9Z,12Z)) + Coenzyme A; enzyme: Diacylglycerol O-acyltransferase 1 (DGAT1)

## Linked pathways
Glycolysis via Dihydroxyacetone phosphate

## Proteins
Glycerol-3-phosphate acyltransferase 1, mitochondrial (GPAM, Q9HCL2); Glycerol-3-phosphate dehydrogenase [NAD(+)], cytoplasmic (GPD1, P21695); 1-acyl-sn-glycerol-3-phosphate acyltransferase alpha (AGPAT1, Q99943); Diacylglycerol O-acyltransferase 1 (DGAT1, O75907); Phosphatidate phosphatase LPIN1 (LPIN1, Q14693)

## Metabolites
Coenzyme A; DG(18:0/24:0/0:0); Dihydroxyacetone phosphate; Glycerol 3-phosphate; Hydrogen Ion; LPA(18:0/0:0); Linoleoyl-CoA; NAD; NADH; PA(18:0/24:0); Phosphate; Stearoyl-CoA; TG(18:0/24:0/18:2(9Z,12Z)); Tetracosanoyl-CoA; Water

## References
PMID 18238778, PMID 21873652, PMID 16214399, PMID 8944226, PMID 24549054, PMID 7772607, PMID 14702039, PMID 17974005